One subsystem of AGORA2 Helicobacter pylori Hp P 13b, a genome-scale metabolic model of Helicobacter pylori Hp P 13b, version 2.01: 15 reactions and 13 genes.
Reactions are grouped by the subsystem they have in other AGORA2 strains.

1. L-aspartate oxidase, EC 1.4.3.16
   L-aspartate + Fumarate => H+ + Iminoaspartate + Succinate  (cytoplasm)

2. quinolinate synthase, EC 4.1.99.-
   Dihydroxyacetone phosphate + Iminoaspartate => 2 H2O + phosphate + quinolinate(2-)  (cytoplasm)
   Genes: 992107.3.1510.peg

3. Nicotinate-Nucleotide Diphosphorylase (Carboxylating), EC 2.4.2.19
   2 H+ + 5-Phospho-alpha-D-ribose 1-diphosphate + quinolinate(2-) => CO2 + Nicotinate D-ribonucleotide + Diphosphate  (cytoplasm)
   Genes: 992107.3.1509.peg

4. Nicotinate-Nucleotide Adenylyltransferase, EC 2.7.7.1, 2.7.7.18
   ATP + H+ + Nicotinate D-ribonucleotide => Deamino-NAD+ + Diphosphate  (cytoplasm)
   Genes: 992107.3.1488.peg

5. NAD synthase (nh3), EC 6.3.1.5, 6.3.5.1
   ATP + Deamino-NAD+ + Ammonium => AMP + H+ + NAD+ + Diphosphate  (cytoplasm)
   Genes: 992107.3.428.peg

6. Deamino-NAD+ Nucleotidohydrolase, EC 3.6.1.9
   Deamino-NAD+ + H2O <=> AMP + 2 H+ + Nicotinate D-ribonucleotide  (cytoplasm)
   Genes: WP_000708893.1

7. Nicotinate-nucleotide dimethylbenzimidazole phosphoribosyltransferase, EC 2.4.2.21
   5,6-Dimethylbenzimidazole + Nicotinate D-ribonucleotide => N1-(5-Phospho-alpha-D-ribosyl)-5,6-dimethylbenzimidazole + H+ + Nicotinate  (cytoplasm)

8. NAPRTase, EC 2.4.2.11
   H+ + Nicotinate + 5-Phospho-alpha-D-ribose 1-diphosphate => Nicotinate D-ribonucleotide + Diphosphate  (cytoplasm)
   Genes: WP_000559389.1

9. nucleotide phosphatase, EC 2.4.2.1
   H+ + Nicotinate + alpha-D-Ribose 1-phosphate <=> Nicotinate D-ribonucleoside + phosphate  (cytoplasm)
   Genes: AYS36_RS06385 or WP_000725430.1 or WP_001899929.1 or WP_000187727.1

10. NAD diphosphatase, EC 3.6.1.22, 3.6.1.9
   H2O + NAD+ => AMP + 2 H+ + NMN  (cytoplasm)
   Genes: WP_000708893.1

11. nicotinamide-nucleotide adenylyltransferase, EC 2.7.7.1, 2.7.7.18
   ATP + H+ + NMN => NAD+ + Diphosphate  (cytoplasm)
   Genes: AYS36_RS07215

12. NMN phosphatase, EC 3.1.3.2
   ADP + H+ + NMN => ATP + N-Ribosylnicotinamide  (cytoplasm)
   Genes: AYS36_RS02205

13. Purine-Nucleoside Phosphorylase, EC 2.4.2.-, 2.4.2.1
   phosphate + N-Ribosylnicotinamide <=> H+ + Nicotinamide + alpha-D-Ribose 1-phosphate  (cytoplasm)
   Genes: AYS36_RS06385 or WP_000187727.1 or WP_001899929.1 or WP_000725430.1

14. NAD Kinase, EC 2.7.1.23
   ATP + NAD+ => ADP + H+ + NADP+  (cytoplasm)
   Genes: AYS36_RS07415

15. NAD kinase (dTTP), EC 2.7.1.23
   dTTP + NAD+ => dTDP + H+ + NADP+  (cytoplasm)
   Genes: AYS36_RS07415

Genes: WP_000708893.1, AYS36_RS07415, 992107.3.428.peg, WP_000559389.1, AYS36_RS07215, AYS36_RS02205, 992107.3.1488.peg, 992107.3.1509.peg, AYS36_RS06385, WP_000725430.1, WP_001899929.1, WP_000187727.1, 992107.3.1510.peg

Subsystem: NAD metabolism